bin35.mdl (vicru93/Community-scale-metabolic-modelling-in-AD): Arginine and proline metabolism
Organism: an organism or community that the file does not name
18 reactions and 42 genes.
The model file names no subsystems; reactions are grouped by the subsystem or pathway that their identifiers have in BiGG, VMH, KEGG or MetaCyc, so a group may be only a fragment of its pathway.

- 2-Oxoglutarate + N-Acetylornithine <=> L-Glutamate + 2-Acetamido-5-oxopentanoate in the cytosol. N2-Acetyl-L-ornithine:2-oxoglutarate aminotransferase (EC 2.6.1.11), encoded by bin35_IDBA_re-assembly_contigs.fa_assembly.RAST.CDS.2389_mRNA and bin35_IDBA_re-assembly_contigs.fa_assembly.RAST.CDS.2389. Rhea 18052; KEGG R02283; MetaNetX MNXR95388.
- ATP + L-Glutamate => ADP + L-Glutamyl 5-phosphate in the cytosol. ATP:L-glutamate 5-phosphotransferase (EC 2.7.2.11), encoded by bin35_IDBA_re-assembly_contigs.fa_assembly.RAST.CDS.1496. Rhea 14880, 14878; KEGG R00239; MetaNetX MNXR100277.
- NADPH + H+ + L-Glutamyl 5-phosphate => NADP + Phosphate + L-Glutamate5-semialdehyde in the cytosol. L-glutamate-5-semialdehyde:NADP+ 5-oxidoreductase (phosphorylating) (EC 1.2.1.41), encoded by bin35_IDBA_re-assembly_contigs.fa_assembly.RAST.CDS.3505_mRNA and bin35_IDBA_re-assembly_contigs.fa_assembly.RAST.CDS.1497 and bin35_IDBA_re-assembly_contigs.fa_assembly.RAST.CDS.1497_mRNA and bin35_IDBA_re-assembly_contigs.fa_assembly.RAST.CDS.3505. Rhea 19544, 19543; KEGG R03313; MetaNetX MNXR99896.
- L-Glutamate5-semialdehyde => H2O + H+ + 1-Pyrroline-5-carboxylate in the cytosol. L-glutamate 5-semialdehyde dehydratase (spontaneous), no gene assigned. Rhea 28237; KEGG R03314; MetaNetX MNXR99897, MNXR139188.
- NADP + L-Proline <=> NADPH + 2 H+ + 1-Pyrroline-5-carboxylate in the cytosol. L-Proline:NADP+ 5-oxidoreductase (EC 1.5.1.2), encoded by bin35_IDBA_re-assembly_contigs.fa_assembly.RAST.CDS.1101 and bin35_IDBA_re-assembly_contigs.fa_assembly.RAST.CDS.1101_mRNA. Rhea 14111, 14107; KEGG R01251; MetaNetX MNXR139030, MNXR102302.
- NAD + L-Proline <=> NADH + 2 H+ + 1-Pyrroline-5-carboxylate in the cytosol. L-Proline:NAD+ 5-oxidoreductase (EC 1.5.1.2), encoded by bin35_IDBA_re-assembly_contigs.fa_assembly.RAST.CDS.1101 and bin35_IDBA_re-assembly_contigs.fa_assembly.RAST.CDS.1101_mRNA. Rhea 14108; KEGG R01248; MetaNetX MNXR139029, MNXR102303.
- Acetyl-CoA + L-Glutamate => CoA + H+ + N-Acetyl-L-glutamate in the cytosol. Acetyl-CoA:L-glutamate N-acetyltransferase (EC 2.3.1.1), encoded by bin35_IDBA_re-assembly_contigs.fa_assembly.RAST.CDS.1934 or (bin35_IDBA_re-assembly_contigs.fa_assembly.RAST.CDS.2655 and bin35_IDBA_re-assembly_contigs.fa_assembly.RAST.CDS.1190_mRNA and bin35_IDBA_re-assembly_contigs.fa_assembly.RAST.CDS.2703_mRNA and bin35_IDBA_re-assembly_contigs.fa_assembly.RAST.CDS.2691_mRNA and bin35_IDBA_re-assembly_contigs.fa_assembly.RAST.CDS.3665 and bin35_IDBA_re-assembly_contigs.fa_assembly.RAST.CDS.2931_mRNA and bin35_IDBA_re-assembly_contigs.fa_assembly.RAST.CDS.2584 and bin35_IDBA_re-assembly_contigs.fa_assembly.RAST.CDS.1190 and bin35_IDBA_re-assembly_contigs.fa_assembly.RAST.CDS.2691 and bin35_IDBA_re-assembly_contigs.fa_assembly.RAST.CDS.2703 and bin35_IDBA_re-assembly_contigs.fa_assembly.RAST.CDS.3509_mRNA and bin35_IDBA_re-assembly_contigs.fa_assembly.RAST.CDS.2655_mRNA and bin35_IDBA_re-assembly_contigs.fa_assembly.RAST.CDS.452 and bin35_IDBA_re-assembly_contigs.fa_assembly.RAST.CDS.452_mRNA and bin35_IDBA_re-assembly_contigs.fa_assembly.RAST.CDS.2584_mRNA and bin35_IDBA_re-assembly_contigs.fa_assembly.RAST.CDS.3509 and bin35_IDBA_re-assembly_contigs.fa_assembly.RAST.CDS.3665_mRNA and bin35_IDBA_re-assembly_contigs.fa_assembly.RAST.CDS.2931). Rhea 24295; KEGG R00259; MetaNetX MNXR95259.
- L-Glutamate + N-Acetylornithine <=> Ornithine + N-Acetyl-L-glutamate in the cytosol. N2-Acetyl-L-ornithine:L-glutamate N-acetyltransferase (EC 2.3.1.35), encoded by bin35_IDBA_re-assembly_contigs.fa_assembly.RAST.CDS.1934. Rhea 15350, 15352; KEGG R02282; MetaNetX MNXR102221.
- Ornithine + H+ => CO2 + Putrescine in the cytosol. L-ornithine carboxy-lyase (putrescine-forming) (EC 4.1.1.17), encoded by bin35_IDBA_re-assembly_contigs.fa_assembly.RAST.CDS.2723_mRNA and bin35_IDBA_re-assembly_contigs.fa_assembly.RAST.CDS.2723. Rhea 22965, 22967; KEGG R00670; MetaNetX MNXR102209.
- Ornithine => NH3 + L-Proline in the cytosol. L-ornithine ammonia-lyase (cyclizing; L-proline-forming) (EC 4.3.1.12), encoded by bin35_IDBA_re-assembly_contigs.fa_assembly.RAST.CDS.1922_mRNA and bin35_IDBA_re-assembly_contigs.fa_assembly.RAST.CDS.1922. Rhea 24369, 24371; KEGG R00671; MetaNetX MNXR102218.
- Ornithine + Carbamoylphosphate => Phosphate + H+ + Citrulline in the cytosol. Carbamoyl-phosphate:L-ornithine carbamoyltransferase (EC 2.1.3.3), encoded by bin35_IDBA_re-assembly_contigs.fa_assembly.RAST.CDS.2617 and bin35_IDBA_re-assembly_contigs.fa_assembly.RAST.CDS.2617_mRNA. Rhea 19516; KEGG R01398; MetaNetX MNXR102137, MNXR141874.
- ATP + N-Acetyl-L-glutamate <=> ADP + n-acetylglutamyl-phosphate in the cytosol. ATP:N-acetyl-L-glutamate 5-phosphotransferase (EC 2.7.2.8), encoded by bin35_IDBA_re-assembly_contigs.fa_assembly.RAST.CDS.1207_mRNA and bin35_IDBA_re-assembly_contigs.fa_assembly.RAST.CDS.1207. Rhea 14632; KEGG R02649; MetaNetX MNXR95256.
- NADPH + H+ + n-acetylglutamyl-phosphate => NADP + Phosphate + 2-Acetamido-5-oxopentanoate in the cytosol. N-acetyl-L-glutamate-5-semialdehyde:NADP+ 5-oxidoreductase (phosphrylating) (EC 1.2.1.38), encoded by bin35_IDBA_re-assembly_contigs.fa_assembly.RAST.CDS.1932_mRNA and bin35_IDBA_re-assembly_contigs.fa_assembly.RAST.CDS.1932. Rhea 21591; KEGG R03443; MetaNetX MNXR95530.
- H2O + Agmatine => Urea + Putrescine in the cytosol. Agmatine amidinohydrolase (EC 3.5.3.11), encoded by bin35_IDBA_re-assembly_contigs.fa_assembly.RAST.CDS.709_mRNA and bin35_IDBA_re-assembly_contigs.fa_assembly.RAST.CDS.709. Rhea 13932; KEGG R01157; MetaNetX MNXR95554.
- H2O + NADP + 4-Aminobutanal => NADPH + 2 H+ + GABA in the cytosol. 4-Aminobutyraldehyde:NAD+ oxidoreductase (EC 1.2.1.3), encoded by bin35_IDBA_re-assembly_contigs.fa_assembly.RAST.CDS.1960 and bin35_IDBA_re-assembly_contigs.fa_assembly.RAST.CDS.1960_mRNA. Rhea 30806; KEGG R01986; MetaNetX MNXR94991.
- H2O + NAD + 4-Aminobutanal => NADH + 2 H+ + GABA in the cytosol. 4-aminobutanal:NAD+ 1-oxidoreductase (EC 1.2.1.19, 1.2.1.3, 1.2.1.-), encoded by bin35_IDBA_re-assembly_contigs.fa_assembly.RAST.CDS.1960 and bin35_IDBA_re-assembly_contigs.fa_assembly.RAST.CDS.1960_mRNA. Rhea 19108, 19106; KEGG R02549; MetaNetX MNXR95191.
- Phosphocreatine => Phosphate + Creatinine in the cytosol. rxn05129, no gene assigned. KEGG R07420; MetaNetX MNXR111061.
- 3 H2O + 2 NAD + 2,3-diketo5-methylthio-1-phosphopentane => 4-methylthio 2-oxobutyrate + 2 NADH + Phosphate + Formate + 4 H+ in the cytosol. 2,3-diketo-5-methylthio-1-phosphopentane degradation reaction, no gene assigned. MetaNetX MNXR138248.